Butanoate metabolism - Xanthomonas oryzae pv. oryzae PXO99A
KEGG pathway xop00650
Organism: Xanthomonas oryzae pv. oryzae PXO99A (Prokaryotes > Bacteria > other Gammaproteobacteria > Xanthomonas)
Genes are placed on KEGG's reference pathway by orthology. The organism may not use every step.
Class: Metabolism > Carbohydrate metabolism

Ketone body biosynthesis, acetyl-CoA => acetoacetate/3-hydroxybutyrate/acetone (module M00088, partly present)
1) Acetyl-CoA <=> Acetoacetyl-CoA. 2 Acetyl-CoA <=> CoA + Acetoacetyl-CoA (R00238, EC 2.3.1.9). Catalysed by acetyl-CoA C-acetyltransferase: PXO_04228, PXO_01744.
2) Acetoacetyl-CoA + Acetyl-CoA => (S)-3-Hydroxy-3-methylglutaryl-CoA. Reaction R01978. No gene is listed for this step.
3) (S)-3-Hydroxy-3-methylglutaryl-CoA => Acetoacetate + Acetyl-CoA. (S)-3-Hydroxy-3-methylglutaryl-CoA <=> Acetyl-CoA + Acetoacetate (R01360, EC 4.1.3.4). Catalysed by hydroxymethylglutaryl-CoA lyase: PXO_00102.
4) Acetoacetate <=> (R)-3-Hydroxybutanoate. (R)-3-Hydroxybutanoate + NAD+ <=> Acetoacetate + NADH + H+ (R01361, EC 1.1.1.30). Catalysed by 3-hydroxybutyrate dehydrogenase: PXO_00926.
5) From the product of step 3: Acetoacetate => Acetone. Reaction R01366. No gene is listed for this step.

Further reactions
Succinate semialdehyde => Succinate. Succinate semialdehyde + NAD+ + H2O <=> Succinate + NADH + H+ (R00713, EC 1.2.1.16). Catalysed by succinate-semialdehyde dehydrogenase / glutarate-semialdehyde dehydrogenase: yneI (PXO_00454).
Succinate semialdehyde => Succinate. Succinate semialdehyde + NADP+ + H2O <=> Succinate + NADPH + H+ (R00714, EC 1.2.1.16, 1.2.1.79). Catalysed by succinate-semialdehyde dehydrogenase / glutarate-semialdehyde dehydrogenase: yneI.
Acetoacetate <=> Acetoacetyl-CoA. Succinyl-CoA + Acetoacetate <=> Succinate + Acetoacetyl-CoA (R00410, EC 2.8.3.5). Catalysed by 3-oxoacid CoA-transferase subunit A: lpsI (PXO_03175); 3-oxoacid CoA-transferase subunit B: lpsJ (PXO_03176).
Succinate <=> Fumarate. Quinone + Succinate <=> Hydroquinone + Fumarate (R02164, EC 1.3.5.1). Catalysed by succinate dehydrogenase flavoprotein subunit: sdhA (PXO_00602); succinate dehydrogenase iron-sulfur subunit: PXO_00600; succinate dehydrogenase cytochrome b subunit: sdhC (PXO_00604); succinate dehydrogenase membrane anchor subunit: sdhD (PXO_00603).
Pyruvate => (S)-2-Acetolactate. (S)-2-Acetolactate + CO2 <=> 2 Pyruvate (R00226, EC 2.2.1.6). Catalysed by acetolactate synthase I/II/III large subunit: ilvB (PXO_02606); acetolactate synthase II small subunit: PXO_02607.
Crotonoyl-CoA => Butanoyl-CoA. Butanoyl-CoA + NAD+ <=> Crotonoyl-CoA + NADH + H+ (R01171, EC 1.3.1.44). Catalysed by enoyl-[acyl-carrier protein] reductase / trans-2-enoyl-CoA reductase (NAD+): PXO_03458.
Crotonoyl-CoA <=> (S)-3-Hydroxybutanoyl-CoA. (S)-3-Hydroxybutanoyl-CoA <=> Crotonoyl-CoA + H2O (R03026, EC 4.2.1.150, 4.2.1.17). Catalysed by short-chain-enoyl-CoA hydratase: PXO_00780; 3-hydroxyacyl-CoA dehydrogenase / enoyl-CoA hydratase / 3-hydroxybutyryl-CoA epimerase: PXO_01709.
(S)-3-Hydroxybutanoyl-CoA <=> Acetoacetyl-CoA. (S)-3-Hydroxybutanoyl-CoA + NAD+ <=> Acetoacetyl-CoA + NADH + H+ (R01975, EC 1.1.1.35). Catalysed by 3-hydroxyacyl-CoA dehydrogenase / enoyl-CoA hydratase / 3-hydroxybutyryl-CoA epimerase: PXO_01709; 3-hydroxyacyl-CoA dehydrogenase: PXO_01050, PXO_06116.
(S)-3-Hydroxybutanoyl-CoA <=> (R)-3-Hydroxybutanoyl-CoA (R03276, EC 5.1.2.3). Catalysed by 3-hydroxyacyl-CoA dehydrogenase / enoyl-CoA hydratase / 3-hydroxybutyryl-CoA epimerase: PXO_01709.
(R)-3-Hydroxybutanoyl-CoA <=> Acetoacetyl-CoA. (R)-3-Hydroxybutanoyl-CoA + NADP+ <=> Acetoacetyl-CoA + NADPH + H+ (R01977, EC 1.1.1.36). Catalysed by acetoacetyl-CoA reductase: PXO_00406, PXO_02411.
(R)-3-Hydroxybutanoyl-CoA <=> Poly-beta-hydroxybutyrate. n (R)-3-Hydroxybutanoyl-CoA <=> Poly-beta-hydroxybutyrate + n CoA (R04254, EC 2.3.1.304). Catalysed by poly[(R)-3-hydroxyalkanoate] polymerase subunit PhaC: PXO_00929; poly[(R)-3-hydroxyalkanoate] polymerase subunit PhaE: PXO_00928.
Poly-beta-hydroxybutyrate <=> (R)-3-((R)-3-Hydroxybutanoyloxy)butanoate. Poly-beta-hydroxybutyrate + H2O <=> Poly[(R)-3-hydroxybutanoate]x + (R)-3-((R)-3-Hydroxybutanoyloxy)butanoate (R05118, EC 3.1.1.75). Catalysed by poly(3-hydroxybutyrate) depolymerase: PXO_01811.
2-Hydroxyglutarate <=> 2-Hydroxyglutaryl-CoA. Acetyl-CoA + 2-Hydroxyglutarate <=> Acetate + 2-Hydroxyglutaryl-CoA (R04000, EC 2.8.3.12). Catalysed by glutaconate CoA-transferase, subunit B: PXO_02904.
